RAW264_7 (rutaolta/scientific_python): Serine
Organism: Mus musculus
21 reactions and 20 genes.

1. Aldose reductase, EC 1.2.1.19, 1.2.1.23, 1.2.1.49
   H2O + Methylglyoxal + NADP+ => 2 H+ + NADPH + Pyruvate  (cytoplasm)
   Genes: Akr1b1

2. Betaine-homocysteine S-methyltransferase, EC 2.1.1.5
   Glycine betaine + L-Homocysteine => N;N-Dimethylglycine + L-Methionine  (cytoplasm)
   Genes: (Bhmt2) or (Bhmt)

3. Choline dehydrogenase (FAD acceptor), mitochondrial, EC 1.1.99.1
   Choline + FAD => Betaine aldehyde + FADH2  (mitochondrion)
   Genes: Chdh

4. Betaine-aldehyde dehydrogenase, mitochondrial, EC 1.2.1.8
   Betaine aldehyde + H2O + NAD+ => Glycine betaine + 2 H+ + NADH  (mitochondrion)

5. Dimethylglycine dehydrogenase, mitochondrial
   N;N-Dimethylglycine + FAD + H2O => FADH2 + Formaldehyde + Sarcosine  (mitochondrion)
   Genes: Dmgdh

6. Glycine hydroxymethyltransferase  reversible  mitochondrial, EC 2.1.2.1
   L-Serine + 5;6;7;8-Tetrahydrofolate <=> Glycine + H2O + 5;10-Methylenetetrahydrofolate  (mitochondrion)
   Genes: Shmt2

7. 5 aminolevulinate synthase, EC 2.3.1.37
   Glycine + H+ + Succinyl-CoA => 5-Amino-4-oxopentanoate + CO2 + CoA  (mitochondrion)
   Genes: (Alas2) or (Gcat) or (Alas1) or (Alas1)

8. Glycine cleavage complex  lipoamide   mitochondrial, EC 1.4.4.2
   Glycine + H+ + Lipoamide <=> S-aminomethyldihydrolipoamide + CO2  (mitochondrion)
   Genes: (Amt) and (Dld) and (Gldc) and (Gcsh)

9. Glycine cleavage system  lipoamide  irreversible  mitochondrial, EC 2.1.2.10
   S-aminomethyldihydrolipoamide + 5;6;7;8-Tetrahydrofolate => Dihydrolipoamide + 5;10-Methylenetetrahydrofolate + Ammonium  (mitochondrion)
   Genes: (Amt) and (Dld) and (Gldc) and (Gcsh)

10. Glycine cleavage complex  lipoamide   mitochondrial, EC 1.8.1, 1.8.1.4
   Dihydrolipoamide + NAD+ <=> H+ + Lipoamide + NADH  (mitochondrion)
   Genes: (Amt) and (Dld) and (Gldc) and (Gcsh)

11. Glycine cleavage complex  lipoylprotein   mitochondrial, EC 1.4.4.2
   Glycine + H+ + Lipoylprotein <=> S-Aminomethyldihydrolipoylprotein + CO2  (mitochondrion)
   Genes: (Amt) and (Dld) and (Gldc) and (Gcsh)

12. Glycine cleavage complex  lipoylprotein  irreversible  mitochondrial, EC 2.1.2.10
   S-Aminomethyldihydrolipoylprotein + 5;6;7;8-Tetrahydrofolate => Dihydrolipolprotein + 5;10-Methylenetetrahydrofolate + Ammonium  (mitochondrion)
   Genes: (Amt) and (Dld) and (Gldc) and (Gcsh)

13. Glycine cleavage complex  lipoylprotein   mitochondrial, EC 1.8.1.4
   Dihydrolipolprotein + NAD+ <=> H+ + Lipoylprotein + NADH  (mitochondrion)
   Genes: (Amt) and (Dld) and (Gldc) and (Gcsh)

14. Glycine C-acetyltransferase, EC 2.3.1.29, 2.3.1.37
   Acetyl-CoA + Glycine <=> L-2-Amino-3-oxobutanoate + CoA  (mitochondrion)
   Genes: Gcat

15. Glycine oxidase, perixosomal, EC 1.4.3.19, 1.4.3.3
   Glycine + H2O + O2 => Glyoxylate + Hydrogen peroxide + Ammonium  (peroxisome)

16. Phosphoglycerate dehydrogenase, EC 1.1.1.95
   3-Phospho-D-glycerate + NAD+ => 3-Phosphohydroxypyruvate + H+ + NADH  (cytoplasm)
   Genes: Phgdh

17. Phosphoserine transaminase, EC 2.6.1.52
   3-Phosphohydroxypyruvate + L-Glutamate => 2-Oxoglutarate + O-Phospho-L-serine  (cytoplasm)
   Genes: (Psat1) or (Psat1)

18. Phosphoserine phosphatase (L-serine), EC 3.1.3.3
   H2O + O-Phospho-L-serine => Phosphate + L-Serine  (cytoplasm)
   Genes: (S0001) or (Psph)

19. Glycine hydroxymethyltransferase, reversible, EC 2.1.2.1
   L-Serine + 5;6;7;8-Tetrahydrofolate <=> Glycine + H2O + 5;10-Methylenetetrahydrofolate  (cytoplasm)
   Genes: (Shmt1) or (Shmt1)

20. Glycine N-methyltransferase, EC 2.1.1.156, 2.1.1.162, 2.1.1.20
   S-Adenosyl-L-methionine + Glycine => S-Adenosyl-L-homocysteine + H+ + Sarcosine  (cytoplasm)
   Genes: Gnmt

21. Serine-pyruvate aminotransferase (irreversible), peroxisomal, EC 2.6.1.51
   Pyruvate + L-Serine => L-Alanine + Hydroxypyruvate  (peroxisome)
   Genes: Agxt